Starch and sucrose metabolism in an organism or community that the file does not name
Subsystem of Model Exported from COBRA Toolbox (emilpaulitz/PCM), a genome-scale metabolic model of an organism or community that the file does not name. It holds 14 reactions and 30 genes.

reaction | equation | compartment | EC | gene rule | PMID
Phosphoglucomutase | beta-D-glucose 6-phosphate ⇌ Glucose 1-phosphate | chloroplast | 5.4.2.2 | lcl_JAHRHJ020000005.1_prot_KAH9314075.1_621 | -
G1P adenylyltransferase | Adenosine 5-triphosphate + H+, proton + Glucose 1-phosphate → Diphosphate, Pyrophosphate + ADP-Glucose | chloroplast | 2.7.7.27 | (At1g05610 and At1g27680) or (At1g05610 and At2g21590) or (At1g05610 and At4g39210) or (At1g05610 and At5g19220) or (At1g27680 and lcl_JAHRHJ020000006.1_prot_KAH9312198.1_1921) or (At2g21590 and lcl_JAHRHJ020000006.1_prot_KAH9312198.1_1921) or (At4g39210 and lcl_JAHRHJ020000006.1_prot_KAH9312198.1_1921) or (At5g19220 and lcl_JAHRHJ020000006.1_prot_KAH9312198.1_1921) | -
starch synthase | H2O, water + ADP-Glucose → Adenosine 5-diphosphate + H+, proton + Starch, X+1 glucose units | chloroplast | 2.4.1.21 | KI387_023958 | -
starch synthase | ADP-Glucose + Starch, X+1 glucose units → Adenosine 5-diphosphate + H+, proton + Starch, X+2 glucose units | chloroplast | 2.4.1.21 | KI387_023958 | -
starch synthase | ADP-Glucose + Starch, X+2 glucose units → Adenosine 5-diphosphate + H+, proton + Starch, X+3 glucose units | chloroplast | 2.4.1.21 | KI387_023958 | -
amylase | H2O, water + Starch, X+3 glucose units → Maltose + Starch, X+1 glucose units | chloroplast | 3.2.1.1, 3.2.1.2 | (At1g69830 and At2g32290) or (At1g69830 and At3g23920) or (At1g69830 and At4g00490) or (At1g69830 and At4g15210) or (At1g69830 and At4g17090) or (At1g69830 and At5g18670) | -
disproportionating enzyme | 2 Starch, X+3 glucose units → Glucose + Starch, X+5 glucose units | chloroplast | 2.4.1.25 | - | -
amylase | H2O, water + Starch, X+5 glucose units → Maltose + Starch, X+3 glucose units | chloroplast | 3.2.1.1, 3.2.1.2 | (At1g69830 and At2g32290) or (At1g69830 and At3g23920) or (At1g69830 and At4g00490) or (At1g69830 and At4g15210) or (At1g69830 and At4g17090) or (At1g69830 and At5g18670) | -
1,4-alpha-D-Glucan:orthophosphate alpha-D-glucosyltransferase | Orthophosphate + Starch, X+3 glucose units ⇌ Glucose 1-phosphate + Starch, X+2 glucose units | chloroplast | 3.2.1.1, 2.4.1.1 | KI387_001696 or KI387_023395 | -
(starch) phosphorylase | Orthophosphate + Starch, X+2 glucose units → Glucose 1-phosphate + Starch, X+1 glucose units | chloroplast | 3.2.1.1, 2.4.1.1 | At1g69830 and At3g46970 | -
sucrose 6-phosphate fructohydrolase | H2O, water + Sucrose 6-phosphate → D-Glucose 6-phosphate + D-Fructose | chloroplast | 3.2.1.26 | lcl_JAHRHJ020000010.1_prot_KAH9297802.1_1080 | -
D-glucose-6-phosphate aldose-ketose-isomerase | D-Glucose 6-phosphate ⇌ D-Fructose 6-phosphate | chloroplast | 5.3.1.9 | KI387_016264 or lcl_JAHRHJ020000003.1_prot_KAH9321625.1_1222 | -
UDP-glucose:D-fructose-6-phosphate 2-alpha-D-glucosyltransferase | UDP-Glucose + D-Fructose 6-phosphate → Uridine diphosphate + H+, proton + Sucrose 6'-phosphate | chloroplast | 2.4.1.14 | Potri.018G124700 or Potri.018G025100 or Potri.006G064300 or Potri.017G057800 or Potri.013G095500 or Potri.001G317600 | -
sucrose-6F-phosphate phosphohydrolase | H2O, water + Sucrose 6'-phosphate → Orthophosphate + 2 H+, proton + Sucrose | chloroplast | 3.1.3.24 | Potri.006G199800 or Potri.008G013300 or Potri.016G066100 | -

Genes: KI387_016264, lcl_JAHRHJ020000003.1_prot_KAH9321625.1_1222, lcl_JAHRHJ020000005.1_prot_KAH9314075.1_621, At1g05610, At1g27680, At2g21590, At4g39210, At5g19220, lcl_JAHRHJ020000006.1_prot_KAH9312198.1_1921, KI387_023958, At1g69830, At2g32290, At3g23920, At4g00490, At4g15210, At4g17090, At5g18670, At3g46970, KI387_001696, KI387_023395, lcl_JAHRHJ020000010.1_prot_KAH9297802.1_1080, Potri.006G199800, Potri.008G013300, Potri.016G066100, Potri.018G124700, Potri.018G025100, Potri.006G064300, Potri.017G057800, Potri.013G095500, Potri.001G317600